Glycolysis / Gluconeogenesis in Lactobacillus gigeriorum DSM 23908 = CRBIP 24.85
Subsystem of Lactobacillus gigeriorum DSM 23908 = CRBIP 24.85 (Tjmoutinho/Lactobacillus), a genome-scale metabolic model of Lactobacillus gigeriorum DSM 23908 = CRBIP 24.85. It holds 19 reactions and 25 genes.
The model file names no subsystems; reactions are grouped by the subsystem or pathway that their identifiers have in BiGG, VMH, KEGG or MetaCyc, so a group may be only a fragment of its pathway.

reaction | equation | compartment | EC | gene rule | PMID
rxn00519_c: ITP:oxaloacetate carboxy-lyase (adding ITP; phosphoenolpyruvate-forming) | Oxaloacetate + ITP <=> CO2 + Phosphoenolpyruvate + IDP | cytosol | 4.1.1.32 | 1423751_._3_._peg_._754 | -
rxn00148_c: ATP:pyruvate 2-O-phosphotransferase | ATP + Pyruvate <=> ADP + Phosphoenolpyruvate + H+ | cytosol | 2.7.1.40 | 1423751_._3_._peg_._738 | -
rxn00459_c: 2-phospho-D-glycerate hydro-lyase (phosphoenolpyruvate-forming) | 2-Phospho-D-glycerate <=> H2O + Phosphoenolpyruvate | cytosol | 4.2.1.11 | 1423751_._3_._peg_._935 | -
rxn03482_c: Salicin 6-phosphate glucohydrolase | H2O + Salicin-6P => beta-D-Glucose 6-phosphate + Saligenin | cytosol | 3.2.1.86 | (1423751_._3_._peg_._1754 or 1423751_._3_._peg_._341 or 1423751_._3_._peg_._763 or 1423751_._3_._peg_._797 or 1423751_._3_._peg_._868 or 1423751_._3_._peg_._921 or 1423751_._3_._peg_._960) or (1423751_._3_._peg_._1754 or 1423751_._3_._peg_._341 or 1423751_._3_._peg_._763 or 1423751_._3_._peg_._797 or 1423751_._3_._peg_._868 or 1423751_._3_._peg_._921 or 1423751_._3_._peg_._960) | -
rxn02380_c: beta-D-Glucose 6-phosphate ketol-isomerase | beta-D-Glucose 6-phosphate <=> D-fructose-6-phosphate | cytosol | 5.3.1.9 | 1423751_._3_._peg_._74 | -
rxn01977_c: alpha-D-Glucose 6-phosphate ketol-isomerase | D-glucose-6-phosphate <=> beta-D-Glucose 6-phosphate | cytosol | 5.1.3.15, 5.3.1.9 | 1423751_._3_._peg_._74 | -
rxn00781_c: D-Glyceraldehyde-3-phosphate:NAD+ oxidoreductase(phosphorylating) | NAD + Phosphate + Glyceraldehyde3-phosphate <=> NADH + H+ + 1,3-Bisphospho-D-glycerate | cytosol | 1.2.1.12, 1.2.1.59 | 1423751_._3_._peg_._123 | -
rxn01100_c: ATP:3-phospho-D-glycerate 1-phosphotransferase | ATP + 3-Phosphoglycerate <=> ADP + 1,3-Bisphospho-D-glycerate | cytosol | 2.7.2.3 | 1423751_._3_._peg_._122 | -
rxn00305_c: GTP:oxaloacetate carboxy-lyase (adding GTP;phosphoenolpyruvate-forming) | Oxaloacetate + GTP => CO2 + GDP + Phosphoenolpyruvate | cytosol | 4.1.1.32 | 1423751_._3_._peg_._754 | -
rxn00747_c: D-glyceraldehyde-3-phosphate aldose-ketose-isomerase | Glyceraldehyde3-phosphate <=> Glycerone-phosphate | cytosol | 5.3.1.1 | 1423751_._3_._peg_._121 | -
rxn01871_c: acetyl-CoA:enzyme N6-(dihydrolipoyl)lysine S-acetyltransferase | Acetyl-CoA + Dihydrolipoamide <=> CoA + S-Acetyldihydrolipoamide | cytosol | 2.3.1.12 | 1423751_._3_._peg_._1271 | -
rxn02342_c: 2-(alpha-Hydroxyethyl)thiamine diphosphate:lipoamide | Lipoamide + 2-Hydroxyethyl-ThPP <=> TPP + S-Acetyldihydrolipoamide | cytosol | 1.2.4.1 | 1423751_._3_._peg_._1269 and 1423751_._3_._peg_._1270 | -
rxn00011_c: pyruvate:thiamin diphosphate acetaldehydetransferase (decarboxylating) | Pyruvate + TPP + H+ => CO2 + 2-Hydroxyethyl-ThPP | cytosol | 1.2.4.1, 2.2.1.6, 4.1.1.1 | 1423751_._3_._peg_._1269 and 1423751_._3_._peg_._1270 | -
rxn00705_c: D-Glucose-1-phosphate:D-glucose-1-phosphate 6-phosphotransferase | 2 H+ + 2 Glucose-1-phosphate <=> D-Glucose + alpha-D-glucose-1,6-biphosphate | cytosol | 2.7.1.41 | 1423751_._3_._peg_._479 | -
rxn01171_c: D-glucose 1-epimerase | D-Glucose <=> beta-D-Glucose | cytosol | 5.1.3.3 | 1423751_._3_._peg_._949 | -
rxn03481_c: Arbutin 6-phosphate glucohydrolase | H2O + Arbutin-6P => Quinol + beta-D-Glucose 6-phosphate | cytosol | 3.2.1.86 | (1423751_._3_._peg_._1754 or 1423751_._3_._peg_._341 or 1423751_._3_._peg_._763 or 1423751_._3_._peg_._797 or 1423751_._3_._peg_._868 or 1423751_._3_._peg_._921 or 1423751_._3_._peg_._960) or (1423751_._3_._peg_._1754 or 1423751_._3_._peg_._341 or 1423751_._3_._peg_._763 or 1423751_._3_._peg_._797 or 1423751_._3_._peg_._868 or 1423751_._3_._peg_._921 or 1423751_._3_._peg_._960) | -
rxn01106_c: 2-Phospho-D-glycerate 2,3-phosphomutase | 2-Phospho-D-glycerate <=> 3-Phosphoglycerate | cytosol | 5.4.2.1, 5.4.2.11, 5.4.2.12 | 1423751_._3_._peg_._1017 or 1423751_._3_._peg_._1139 or 1423751_._3_._peg_._1257 | -
rxn00543_c: Ethanol:NAD+ oxidoreductase | NAD + Ethanol <=> NADH + H+ + Acetaldehyde | cytosol | 1.1.1.1, 1.1.1.71 | (1423751_._3_._peg_._1487 or 1423751_._3_._peg_._345) or (1423751_._3_._peg_._1487 or 1423751_._3_._peg_._345) | -
rxn00704_c: alpha-D-Glucose 1-phosphate 1,6-phosphomutase | Glucose-1-phosphate <=> D-glucose-6-phosphate | cytosol | 5.4.2.2, 5.4.2.5 | 1423751_._3_._peg_._543 | -

Genes: 1423751_._3_._peg_._1269, 1423751_._3_._peg_._1270, 1423751_._3_._peg_._754, 1423751_._3_._peg_._738, 1423751_._3_._peg_._1754, 1423751_._3_._peg_._341, 1423751_._3_._peg_._763, 1423751_._3_._peg_._797, 1423751_._3_._peg_._868, 1423751_._3_._peg_._921, 1423751_._3_._peg_._960, 1423751_._3_._peg_._123, 1423751_._3_._peg_._74, 1423751_._3_._peg_._121, 1423751_._3_._peg_._1271, 1423751_._3_._peg_._479, 1423751_._3_._peg_._122, 1423751_._3_._peg_._1017, 1423751_._3_._peg_._1139, 1423751_._3_._peg_._1257, 1423751_._3_._peg_._1487, 1423751_._3_._peg_._345, 1423751_._3_._peg_._935, 1423751_._3_._peg_._543, 1423751_._3_._peg_._949